Lactobacillus acetotolerans strain UBA4970 (Tjmoutinho/Lactobacillus): One carbon pool by folate
Organism: Lactobacillus acetotolerans
8 reactions and 5 genes.
The model file names no subsystems; reactions are grouped by the subsystem or pathway that their identifiers have in BiGG, VMH, KEGG or MetaCyc, so a group may be only a fragment of its pathway.

reaction | equation | compartment | EC | gene rule | PMID
rxn00907_c: 5,10-methylenetetrahydrofolate:NADP+ oxidoreductase | NADP + 5-10-Methylenetetrahydrofolate <=> NADPH + 5-10-Methenyltetrahydrofolate | cytosol | 1.5.1.5 | 1600_._13_._peg_._645 and 1600_._13_._peg_._645 | -
rxn01211_c: 5,10-Methenyltetrahydrofolate 5-hydrolase(decyclizing) | H2O + 5-10-Methenyltetrahydrofolate <=> H+ + 10-Formyltetrahydrofolate | cytosol | 3.5.4.9 | 1600_._13_._peg_._664 or (1600_._13_._peg_._645 and 1600_._13_._peg_._645) | -
rxn00690_c: Formate:tetrahydrofolate ligase (ADP-forming) | ATP + Formate + Tetrahydrofolate <=> ADP + Phosphate + 10-Formyltetrahydrofolate | cytosol | 6.3.4.3 | 1600_._13_._peg_._664 | -
rxn02283_c: 5-Formyltetrahydrofolate:L-glutamate N-formiminotransferase | L-Glutamate + 5-Formyltetrahydrofolate <=> H+ + Tetrahydrofolate + N-Formyl-L-glutamate | cytosol | 2.1.2.5 | 1600_._13_._peg_._634 | -
rxn00686_c: 5,6,7,8-Tetrahydrofolate:NADP+ oxidoreductase | NADP + Tetrahydrofolate <=> NADPH + H+ + Dihydrofolate | cytosol | 1.5.1.3 | 1600_._13_._peg_._235 | -
rxn01602_c: Dihydrofolate:NADP+ oxidoreductase | NADP + Dihydrofolate <=> NADPH + H+ + Folate | cytosol | 1.5.1.3 | 1600_._13_._peg_._235 | -
rxn01653_c: 5-Formyltetrahydrofolate cyclo-ligase (ADP-forming) | ATP + 5-Formyltetrahydrofolate => ADP + Phosphate + 5-10-Methenyltetrahydrofolate | cytosol | 6.3.3.2 | 1600_._13_._peg_._1004 | -
rxn00910_c: 5-methyltetrahydrofolate:NADP+ oxidoreductase | NADPH + H+ + 5-10-Methylenetetrahydrofolate => NADP + 5-Methyltetrahydrofolate | cytosol | 1.5.1.20 | - | -

Genes: 1600_._13_._peg_._645, 1600_._13_._peg_._634, 1600_._13_._peg_._664, 1600_._13_._peg_._1004, 1600_._13_._peg_._235